Alanine, aspartate and glutamate metabolism in Treponema pallidum subsp. pallidum
Subsystem of 161.90 (emmamglass/PATHGENN), a genome-scale metabolic model of Treponema pallidum subsp. pallidum. It holds 9 reactions and 8 genes.
The model file names no subsystems; reactions are grouped by the subsystem or pathway that their identifiers have in BiGG, VMH, KEGG or MetaCyc, so a group may be only a fragment of its pathway.
Identifiers like cbe:Cbei_4352 are KEGG genes, often of other species, which seem to stand in for this genome's matching genes.

1. 2-Oxosuccinamate amidohydrolase (rxn24177_c), EC 3.5.1.-, 3.5.1.3
   2-Oxosuccinamate + H2O <=> Oxaloacetate + NH3  (cytosol)
   Genes: cbe:Cbei_4352

2. 2-oxoglutarate-glutamate aminotransferase (rxn30355_c), EC 2.6.1.1
   L-Aspartate + 2-Oxoglutarate <=> L-Glutamate + Oxaloacetate  (cytosol)
   Genes: tpu:TPADAL_0223

3. Glucosamine--Fructose-6-Phosphate Aminotransferase (Isomerizing) (rxn32371_c), EC 2.6.1.16
   D-fructose-6-phosphate + L-Glutamine <=> D-Glucosamine phosphate + L-Glutamate  (cytosol)
   Genes: tpa:TP_0861

4. GOGAT (rxn27889_c), EC 1.4.1.13
   NADP + 2 L-Glutamate <=> NADPH + 2-Oxoglutarate + L-Glutamine + H+  (cytosol)
   Genes: alq:C7Y71_011710 or tpa:TP_0735

5. 2-Oxoglutaramate amidohydrolase (rxn31885_c), EC 3.5.1.-, 3.5.1.111, 3.5.1.3
   2-Oxoglutaramate + H2O <=> NH3 + 2-Oxoglutarate  (cytosol)
   Genes: cbe:Cbei_4352

6. Glutamate Dehydrogenase 2 (rxn27887_c), EC 1.4.1.3, 1.4.1.4
   H2O + NADP + L-Glutamate <=> NADPH + NH3 + 2-Oxoglutarate + H+  (cytosol)
   Genes: alq:C7Y71_011710 or tpa:TP_0735

7. GLUN (rxn30680_c), EC 3.5.1.2, 3.5.1.38, 6.3.5.4
   H2O + L-Glutamine => NH3 + L-Glutamate  (cytosol)
   Genes: ctc:CTC_01706 or haxi:HAALTHF_04080n

8. L-Aspartate:ammonia ligase (AMP-forming) (rxn00340_c), EC 6.3.1.1, 6.3.5.4
   ATP + NH3 + L-Aspartate => L-Asparagine + PPi + AMP + 2 H+  (cytosol)
   Genes: tpu:TPADAL_0556

9. (S)-1-Pyrroline-5-Carboxylate:Nadp+ Oxidoreductase (rxn33563_c), EC 1.5.1.12
   2 H2O + NADP + 1-Pyrroline-5-carboxylate => NADPH + L-Glutamate + H+  (cytosol)